One subsystem of BF_SR_Cellulose (itsamit/BovineGut), a genome-scale metabolic model of an organism or community that the file does not name: 12 reactions and 7 genes.
The model file names no subsystems; reactions are grouped by the subsystem or pathway that their identifiers have in BiGG, VMH, KEGG or MetaCyc, so a group may be only a fragment of its pathway.

1. (S)-malate:NAD+ oxidoreductase, EC 1.1.1.299, 1.1.1.37
   L-Malate + NAD <-> NADH + Oxaloacetate + H+  (c0sr)
   Genes: fig|6666666.1104745.peg.1392 or fig|6666666.1104745.peg.1392

2. acetyl CoA oxaloacetate C acetyltransferase thioester hydrolysing, EC 2.3.3.1, 2.3.3.16, 2.3.3.3
   H2O + Acetyl-CoA + Oxaloacetate -> Citrate + CoA + H+  (c0sr)
   Genes: fig|6666666.1104745.peg.1400

3. Succinate:CoA ligase (ADP-forming), EC 6.2.1.5
   ATP + CoA + Succinate <-> Succinyl-CoA + ADP + Phosphate  (c0sr)
   Genes: (fig|6666666.1104745.peg.2142) and (fig|6666666.1104745.peg.2143)

4. Isocitrate:NADP+ oxidoreductase (decarboxylating), EC 1.1.1.42
   Isocitrate + NADP <-> NADPH + H+ + Oxalosuccinate  (c0bf)
   Genes: fig|6666666.1032887.peg.2370

5. oxalosuccinate carboxy lyase 2 oxoglutarate forming, EC 1.1.1.42, 4.1.1.-
   Oxalosuccinate + H+ -> 2-Oxoglutarate + CO2  (c0bf)
   Genes: fig|6666666.1032887.peg.2370

6. isocitrate hydro-lyase (cis-aconitate-forming), EC 4.2.1.3
   Isocitrate <-> H2O + cis-Aconitate  (c0bf)

7. citrate hydro-lyase (cis-aconitate-forming), EC 4.2.1.3, 4.2.1.4
   Citrate <-> cis-Aconitate + H2O  (c0bf)

8. Succinate:CoA ligase (ADP-forming), EC 6.2.1.5
   ATP + CoA + Succinate <-> ADP + Phosphate + Succinyl-CoA  (c0bf)

9. Succinate:ubiquinone oxidoreductase, EC 1.3.5.1
   Succinate + Q <-> Fumarate + QH2  (c0bf)

10. (S)-malate hydro-lyase (fumarate-forming), EC 4.2.1.2
   L-Malate <-> H2O + Fumarate  (c0bf)

11. (S)-malate:NAD+ oxidoreductase, EC 1.1.1.299, 1.1.1.37
   NAD + L-Malate <-> NADH + Oxaloacetate + H+  (c0bf)

12. acetyl CoA oxaloacetate C acetyltransferase thioester hydrolysing, EC 2.3.3.1, 2.3.3.16, 2.3.3.3
   H2O + Acetyl-CoA + Oxaloacetate -> Citrate + CoA + H+  (c0bf)
   Genes: fig|6666666.1032887.peg.3762 or fig|6666666.1032887.peg.1500

Subsystem: Citrate cycle (TCA cycle)